# 2-Oxocarboxylic acid metabolism - Streptococcus macedonicus
KEGG pathway smn01210
Organism: Streptococcus macedonicus (Prokaryotes > Bacteria > Bacilli > Streptococcus)
Projected from a reference pathway through KEGG orthologs, so not all of it need apply to this organism.
Class: Pathway map

## Valine/isoleucine biosynthesis, pyruvate => valine / 2-oxobutanoate => isoleucine (module M00019, complete in this genome)
Step 1: Pyruvate => (S)-2-Acetolactate. (S)-2-Acetolactate + CO2 <=> 2 Pyruvate (R00226, EC 2.2.1.6). Catalysed by acetolactate synthase I/II/III large subunit: ilvB (SMA_0334), alsS (SMA_0772); acetolactate synthase I/III small subunit: ilvH (SMA_0335).
Step 2: (S)-2-Acetolactate <=> 3-Hydroxy-3-methyl-2-oxobutanoic acid (R05071, EC 1.1.1.86). Catalysed by ketol-acid reductoisomerase: ilvC (SMA_0336).
Step 3: 3-Hydroxy-3-methyl-2-oxobutanoic acid => (R)-2,3-Dihydroxy-3-methylbutanoate. (R)-2,3-Dihydroxy-3-methylbutanoate + NADP+ <=> 3-Hydroxy-3-methyl-2-oxobutanoic acid + NADPH + H+ (R04440, EC 1.1.1.86). Catalysed by ketol-acid reductoisomerase: ilvC.
- Alternative to steps 2-3: (S)-2-Acetolactate => (R)-2,3-Dihydroxy-3-methylbutanoate. (R)-2,3-Dihydroxy-3-methylbutanoate + NADP+ <=> (S)-2-Acetolactate + NADPH + H+ (R04439, EC 1.1.1.86). Catalysed by ketol-acid reductoisomerase: ilvC.
Step 4: (R)-2,3-Dihydroxy-3-methylbutanoate => 3-Methyl-2-oxobutanoic acid. (R)-2,3-Dihydroxy-3-methylbutanoate <=> 3-Methyl-2-oxobutanoic acid + H2O (R04441, EC 4.2.1.9). Catalysed by dihydroxy-acid dehydratase: ilvD (SMA_0333), ilvD (SMA_2133).
Step 5: 3-Methyl-2-oxobutanoic acid <=> L-Valine. L-Valine + 2-Oxoglutarate <=> 3-Methyl-2-oxobutanoic acid + L-Glutamate (R01214, EC 2.6.1.42). Catalysed by branched-chain amino acid aminotransferase: ilvE (SMA_0891).
Step 6: New starting compound: 2-Oxobutanoate => (S)-2-Aceto-2-hydroxybutanoate. Pyruvate + 2-Oxobutanoate <=> (S)-2-Aceto-2-hydroxybutanoate + CO2 (R08648, EC 2.2.1.6). Catalysed by acetolactate synthase I/II/III large subunit: ilvB, alsS; acetolactate synthase I/III small subunit: ilvH.
Step 7: (S)-2-Aceto-2-hydroxybutanoate <=> (R)-3-Hydroxy-3-methyl-2-oxopentanoate (R05069, EC 1.1.1.86). Catalysed by ketol-acid reductoisomerase: ilvC.
Step 8: (R)-3-Hydroxy-3-methyl-2-oxopentanoate => (R)-2,3-Dihydroxy-3-methylpentanoate. (R)-2,3-Dihydroxy-3-methylpentanoate + NADP+ <=> (R)-3-Hydroxy-3-methyl-2-oxopentanoate + NADPH + H+ (R05068, EC 1.1.1.86). Catalysed by ketol-acid reductoisomerase: ilvC.
Step 9: (R)-2,3-Dihydroxy-3-methylpentanoate => (S)-3-Methyl-2-oxopentanoic acid. (R)-2,3-Dihydroxy-3-methylpentanoate <=> (S)-3-Methyl-2-oxopentanoic acid + H2O (R05070, EC 4.2.1.9). Catalysed by dihydroxy-acid dehydratase: ilvD.
Step 10: (S)-3-Methyl-2-oxopentanoic acid <=> L-Isoleucine. L-Isoleucine + 2-Oxoglutarate <=> (S)-3-Methyl-2-oxopentanoic acid + L-Glutamate (R02199, EC 2.6.1.42). Catalysed by branched-chain amino acid aminotransferase: ilvE.

## Citrate cycle, first carbon oxidation, oxaloacetate => 2-oxoglutarate (module M00010, complete in this genome)
Step 1: Oxaloacetate + Acetyl-CoA => Citrate. Citrate + CoA <=> Acetyl-CoA + H2O + Oxaloacetate (R00351, EC 2.3.3.5). Catalysed by 2-methylcitrate synthase: citZ (SMA_0652).
Step 2: Citrate => Isocitrate. Citrate <=> cis-Aconitate + H2O (R01325, EC 4.2.1.3). Catalysed by aconitate hydratase A / 2-methylisocitrate dehydratase: acn (SMA_0651). Then: Isocitrate <=> cis-Aconitate + H2O (R01900, EC 4.2.1.3). Catalysed by aconitate hydratase A / 2-methylisocitrate dehydratase: acn. Alternatively: Citrate <=> Isocitrate (R01324, EC 4.2.1.3). Catalysed by aconitate hydratase A / 2-methylisocitrate dehydratase: acn.
Step 3: Isocitrate => 2-Oxoglutarate. Isocitrate + NADP+ <=> Oxalosuccinate + NADPH + H+ (R01899, EC 1.1.1.42). Catalysed by isocitrate dehydrogenase: icd (SMA_0653). Then: Oxalosuccinate <=> 2-Oxoglutarate + CO2 (R00268, EC 1.1.1.42). Catalysed by isocitrate dehydrogenase: icd. Alternatively: Isocitrate + NADP+ <=> 2-Oxoglutarate + CO2 + NADPH + H+ (R00267, EC 1.1.1.42). Catalysed by isocitrate dehydrogenase: icd.

## Ornithine biosynthesis, glutamate => ornithine (module M00028, complete in this genome)
Step 1: L-Glutamate => N-Acetyl-L-glutamate. Acetyl-CoA + L-Glutamate <=> CoA + N-Acetyl-L-glutamate (R00259, EC 2.3.1.1). Catalysed by glutamate N-acetyltransferase / amino-acid N-acetyltransferase: argJ (SMA_0642).
Step 2: N-Acetyl-L-glutamate => N-Acetyl-L-glutamate 5-phosphate. ATP + N-Acetyl-L-glutamate <=> ADP + N-Acetyl-L-glutamate 5-phosphate (R02649, EC 2.7.2.8). Catalysed by acetylglutamate kinase: argB (SMA_0643).
Step 3: N-Acetyl-L-glutamate 5-phosphate => N-Acetyl-L-glutamate 5-semialdehyde. N-Acetyl-L-glutamate 5-semialdehyde + Orthophosphate + NADP+ <=> N-Acetyl-L-glutamate 5-phosphate + NADPH + H+ (R03443, EC 1.2.1.38). Catalysed by N-acetyl-gamma-glutamyl-phosphate reductase: argC (SMA_0641).
Step 4: N-Acetyl-L-glutamate 5-semialdehyde => N-Acetylornithine. N-Acetylornithine + 2-Oxoglutarate <=> N-Acetyl-L-glutamate 5-semialdehyde + L-Glutamate (R02283, EC 2.6.1.11). Catalysed by acetylornithine/N-succinyldiaminopimelate aminotransferase: argD (SMA_0644).
Step 5: N-Acetylornithine => L-Ornithine. N-Acetylornithine + L-Glutamate <=> L-Ornithine + N-Acetyl-L-glutamate (R02282, EC 2.3.1.35). Catalysed by glutamate N-acetyltransferase / amino-acid N-acetyltransferase: argJ.

## Leucine biosynthesis, 2-oxoisovalerate => 2-oxoisocaproate (module M00432, complete in this genome)
Step 1: 3-Methyl-2-oxobutanoic acid + Acetyl-CoA => alpha-Isopropylmalate. alpha-Isopropylmalate + CoA <=> Acetyl-CoA + 3-Methyl-2-oxobutanoic acid + H2O (R01213, EC 2.3.3.13). Catalysed by 2-isopropylmalate synthase: leuA (SMA_0698).
Step 2: alpha-Isopropylmalate => (2R,3S)-3-Isopropylmalate. alpha-Isopropylmalate <=> 2-Isopropylmaleate + H2O (R03968, EC 4.2.1.33). Catalysed by 3-isopropylmalate/(R)-2-methylmalate dehydratase large subunit: leuC (SMA_0701); 3-isopropylmalate/(R)-2-methylmalate dehydratase small subunit: leuD (SMA_0702). Then: (2R,3S)-3-Isopropylmalate <=> 2-Isopropylmaleate + H2O (R04001, EC 4.2.1.33). Catalysed by 3-isopropylmalate/(R)-2-methylmalate dehydratase large subunit: leuC; 3-isopropylmalate/(R)-2-methylmalate dehydratase small subunit: leuD.
Step 3: (2R,3S)-3-Isopropylmalate => 4-Methyl-2-oxopentanoate. (2R,3S)-3-Isopropylmalate + NAD+ <=> (2S)-2-Isopropyl-3-oxosuccinate + NADH + H+ (R04426, EC 1.1.1.85). Catalysed by 3-isopropylmalate dehydrogenase: leuB (SMA_0699). Then: 4-Methyl-2-oxopentanoate + CO2 <=> (2S)-2-Isopropyl-3-oxosuccinate (R01652). Non-enzymatic.

## Isoleucine biosynthesis, pyruvate => 2-oxobutanoate (module M00535, partly present)
Step 1: Pyruvate => (R)-2-Methylmalate. Reaction R07399. No gene is listed for this step.
Step 2: (R)-2-Methylmalate => 2-Methylmaleate. (R)-2-Methylmalate <=> 2-Methylmaleate + H2O (R03896, EC 4.2.1.35). Catalysed by 3-isopropylmalate/(R)-2-methylmalate dehydratase large subunit: leuC; 3-isopropylmalate/(R)-2-methylmalate dehydratase small subunit: leuD.
Step 3: 2-Methylmaleate => D-erythro-3-Methylmalate. 2-Methylmaleate + H2O <=> D-erythro-3-Methylmalate (R03898, EC 4.2.1.35). Catalysed by 3-isopropylmalate/(R)-2-methylmalate dehydratase large subunit: leuC; 3-isopropylmalate/(R)-2-methylmalate dehydratase small subunit: leuD.
Step 4: D-erythro-3-Methylmalate => 2-Oxobutanoate. 2-Oxobutanoate + CO2 + NADH + H+ <=> D-erythro-3-Methylmalate + NAD+ (R00994, EC 1.1.1.85). Catalysed by 3-isopropylmalate dehydrogenase: leuB.

## Further reactions
- L-Aspartate => 4-Phospho-L-aspartate. ATP + L-Aspartate <=> ADP + 4-Phospho-L-aspartate (R00480, EC 2.7.2.4). Catalysed by aspartate kinase: yclM (SMA_0359).
- 4-Phospho-L-aspartate => L-Aspartate 4-semialdehyde. L-Aspartate 4-semialdehyde + Orthophosphate + NADP+ <=> 4-Phospho-L-aspartate + NADPH + H+ (R02291, EC 1.2.1.11). Catalysed by aspartate-semialdehyde dehydrogenase: asd (SMA_1033).
- 2-Oxoglutarate <=> L-Glutamate. L-Alanine + 2-Oxoglutarate <=> Pyruvate + L-Glutamate (R00258, EC 2.6.1.2). Catalysed by alanine-synthesizing transaminase: yfbQ (SMA_1788).
- Links 2-Oxoglutarate + L-Phenylalanine and L-Glutamate + Phenylpyruvate. L-Phenylalanine + 2-Oxoglutarate <=> Phenylpyruvate + L-Glutamate (R00694, EC 2.6.1.1). Catalysed by aspartate aminotransferase: aspC (SMA_0157).
- Links 2-Oxoglutarate + L-Tyrosine and L-Glutamate + 3-(4-Hydroxyphenyl)pyruvate. L-Tyrosine + 2-Oxoglutarate <=> 3-(4-Hydroxyphenyl)pyruvate + L-Glutamate (R00734, EC 2.6.1.1). Catalysed by aspartate aminotransferase: aspC.
- 2-Oxoglutarate => Succinyl-CoA. 2-Oxoglutarate + CoA + NAD+ <=> Succinyl-CoA + CO2 + NADH + H+ (R08549, EC 1.2.1.105). Catalysed by dihydrolipoyl dehydrogenase: lpdA (SMA_0799).
- 2-Oxoadipate => Glutaryl-CoA. 2-Oxoadipate + CoA + NAD+ <=> Glutaryl-CoA + CO2 + NADH + H+ (R01933, EC 1.2.1.-). Catalysed by dihydrolipoyl dehydrogenase: lpdA.
- Pyruvate => Acetyl-CoA. Pyruvate + CoA + NAD+ <=> Acetyl-CoA + CO2 + NADH + H+ (R00209, EC 1.2.1.104). Catalysed by pyruvate dehydrogenase E1 component subunit alpha: acoA (SMA_0796); pyruvate dehydrogenase E1 component subunit beta: SMA_0797; dihydrolipoyl dehydrogenase: lpdA; pyruvate dehydrogenase E2 component (dihydrolipoyllysine-residue acetyltransferase): acoC (SMA_0798).
- (S)-2-Acetolactate => (R)-Acetoin. (S)-2-Acetolactate <=> (R)-Acetoin + CO2 (R02948, EC 4.1.1.5). Catalysed by acetolactate decarboxylase: aldC (SMA_0773).
- 3-Methyl-2-oxobutanoic acid => 2-Methylpropanoyl-CoA. 3-Methyl-2-oxobutanoic acid + CoA + NAD+ <=> 2-Methylpropanoyl-CoA + CO2 + NADH + H+ (R01210, EC 1.2.1.25). Catalysed by dihydrolipoyl dehydrogenase: lpdA.
- 2-Oxobutanoate <=> (S)-2-Aminobutanoate. (S)-2-Aminobutanoate + 2-Oxoglutarate <=> 2-Oxobutanoate + L-Glutamate (R10991, EC 2.6.1.42). Catalysed by branched-chain amino acid aminotransferase: ilvE.
- (S)-3-Methyl-2-oxopentanoic acid => (S)-2-Methylbutanoyl-CoA. (S)-3-Methyl-2-oxopentanoic acid + CoA + NAD+ <=> (S)-2-Methylbutanoyl-CoA + CO2 + NADH + H+ (R03171, EC 1.2.1.25). Catalysed by dihydrolipoyl dehydrogenase: lpdA.
- Oxaloacetate <=> L-Aspartate. L-Aspartate + 2-Oxoglutarate <=> Oxaloacetate + L-Glutamate (R00355, EC 2.6.1.1). Catalysed by aspartate aminotransferase: aspC.
- alpha-Isopropylmalate => (2R,3S)-3-Isopropylmalate. (2R,3S)-3-Isopropylmalate <=> alpha-Isopropylmalate (R10170, EC 4.2.1.33). Catalysed by 3-isopropylmalate/(R)-2-methylmalate dehydratase large subunit: leuC; 3-isopropylmalate/(R)-2-methylmalate dehydratase small subunit: leuD.
- (2R,3S)-3-Isopropylmalate => 4-Methyl-2-oxopentanoate. (2R,3S)-3-Isopropylmalate + NAD+ <=> 4-Methyl-2-oxopentanoate + CO2 + NADH + H+ (R10052, EC 1.1.1.85). Catalysed by 3-isopropylmalate dehydrogenase: leuB.
- 4-Methyl-2-oxopentanoate <=> L-Leucine. L-Leucine + 2-Oxoglutarate <=> 4-Methyl-2-oxopentanoate + L-Glutamate (R01090, EC 2.6.1.42). Catalysed by branched-chain amino acid aminotransferase: ilvE.
- 4-Methyl-2-oxopentanoate => 3-Methylbutanoyl-CoA. 4-Methyl-2-oxopentanoate + CoA + NAD+ <=> 3-Methylbutanoyl-CoA + CO2 + NADH + H+ (R01651, EC 1.2.1.25). Catalysed by dihydrolipoyl dehydrogenase: lpdA.
- 2-(2'-Methylthio)ethylmalic acid <=> 3-(2'-Methylthio)ethylmalic acid (R08620, EC 4.2.1.170). Catalysed by 3-isopropylmalate/(R)-2-methylmalate dehydratase large subunit: leuC.
- Links 2-Oxo-5-methylthiopentanoic acid and Homomethionine. 2-Oxo-5-methylthiopentanoic acid + L-Amino acid <=> Homomethionine + 2-Oxo acid (R08622, EC 2.6.1.-). Catalysed by branched-chain amino acid aminotransferase: ilvE.
- 2-(3'-Methylthio)propylmalic acid <=> 3-(3'-Methylthio)propylmalic acid (R08624, EC 4.2.1.170). Catalysed by 3-isopropylmalate/(R)-2-methylmalate dehydratase large subunit: leuC.
- Links 2-Oxo-6-methylthiohexanoic acid and Dihomomethionine. 2-Oxo-6-methylthiohexanoic acid + L-Amino acid <=> Dihomomethionine + 2-Oxo acid (R08626, EC 2.6.1.-). Catalysed by branched-chain amino acid aminotransferase: ilvE.
- 2-(4'-Methylthio)butylmalic acid <=> 3-(4'-Methylthio)butylmalic acid (R08628, EC 4.2.1.170). Catalysed by 3-isopropylmalate/(R)-2-methylmalate dehydratase large subunit: leuC.
- 2-(5'-Methylthio)pentylmalic acid <=> 3-(5'-Methylthio)pentylmalic acid (R08634, EC 4.2.1.170). Catalysed by 3-isopropylmalate/(R)-2-methylmalate dehydratase large subunit: leuC.
- 2-(6'-Methylthio)hexylmalic acid <=> 3-(6'-Methylthio)hexylmalic acid (R08641, EC 4.2.1.170). Catalysed by 3-isopropylmalate/(R)-2-methylmalate dehydratase large subunit: leuC.
- 2-(7'-Methylthio)heptylmalic acid <=> 3-(7'-Methylthio)heptylmalic acid (R08645, EC 4.2.1.170). Catalysed by 3-isopropylmalate/(R)-2-methylmalate dehydratase large subunit: leuC.

## Modules complete in this genome
- Valine/isoleucine biosynthesis, pyruvate => valine / 2-oxobutanoate => isoleucine (M00019)
- Ornithine biosynthesis, glutamate => ornithine (M00028)
- Citrate cycle, first carbon oxidation, oxaloacetate => 2-oxoglutarate (M00010)
- Leucine biosynthesis, 2-oxoisovalerate => 2-oxoisocaproate (M00432)
- Pyruvate oxidation, pyruvate => acetyl-CoA (M00307)
